Cardiolipin Biosynthesis CL(18:1(9Z)/22:5(4Z,7Z,10Z,13Z,16Z)/18:1(9Z)/22:6(4Z,7Z,10Z,13Z,16Z,19Z)) (SMP0071060, PW072076)

Organism: Mus musculus
Category: Metabolic

Summary:
Cardiolipin (CL) is an important component of the inner mitochondrial membrane where it constitutes about 20% of the total lipid composition. It is essential for the optimal function of numerous enzymes that are involved in mitochondrial energy metabolism (Wikipedia). Cardiolipin biosynthesis occurs mainly in the mitochondria, but there also exists an alternative synthesis route for CDP-diacylglycerol that takes place in the endoplasmic reticulum. This second route may supplement this pathway. All membrane-localized enzymes are coloured dark green in the image. First, dihydroxyacetone phosphate (or glycerone phosphate) from glycolysis is used by the cytosolic enzyme glycerol-3-phosphate dehydrogenase [NAD(+)] to synthesize sn-glycerol 3-phosphate. Second, the mitochondrial outer membrane enzyme glycerol-3-phosphate acyltransferase esterifies an acyl-group to the sn-1 position of sn-glycerol 3-phosphate to form 1-acyl-sn-glycerol 3-phosphate (lysophosphatidic acid or LPA). Third, the enzyme 1-acyl-sn-glycerol-3-phosphate acyltransferase converts LPA into phosphatidic acid (PA or 1,2-diacyl-sn-glycerol 3-phosphate) by esterifying an acyl-group to the sn-2 position of the glycerol backbone. PA is then transferred to the inner mitochondrial membrane to continue cardiolipin synthesis. Fourth, magnesium-dependent phosphatidate cytidylyltransferase catalyzes the conversion of PA into CDP-diacylglycerol. Fifth, CDP-diacylglycerol--glycerol-3-phosphate 3-phosphatidyltransferase synthesizes phosphatidylglycerophosphate (PGP). Sixth, phosphatidylglycerophosphatase and protein-tyrosine phosphatase dephosphorylates PGP to form phosphatidylglycerol (PG). Last, cardiolipin synthase catalyzes the synthesis of cardiolipin by transferring a phosphatidyl group from a second CDP-diacylglycerol to PG. It requires a divalent metal cation cofactor.

Reactions and transport:
1. NADH + Dihydroxyacetone phosphate + Hydrogen Ion => NAD + Glycerol 3-phosphate; catalyst: Glycerol-3-phosphate dehydrogenase [NAD(+)], cytoplasmic (Gpd1)
2. Oleoyl-CoA + Glycerol 3-phosphate => Coenzyme A + LPA(18:1(9Z)/0:0); catalyst: Glycerol-3-phosphate acyltransferase 1, mitochondrial (Gpam)
3. Osbondoyl-CoA + LPA(18:1(9Z)/0:0) => Coenzyme A + PA(18:1(9Z)/22:5(4Z,7Z,10Z,13Z,16Z)); catalyst: 1-acyl-sn-glycerol-3-phosphate acyltransferase epsilon (Agpat5)
4. Transport: PA(18:1(9Z)/22:5(4Z,7Z,10Z,13Z,16Z)) [Mitochondrial Outer Membrane] => PA(18:1(9Z)/22:5(4Z,7Z,10Z,13Z,16Z)) [Mitochondrial Inner Membrane]
5. Cytidine triphosphate + PA(18:1(9Z)/22:5(4Z,7Z,10Z,13Z,16Z)) => CDP-DG(18:1(9Z)/22:5(4Z,7Z,10Z,13Z,16Z)) + Pyrophosphate; catalyst: Phosphatidate cytidylyltransferase 2 (Cds2); EC 2.7.7.41
6. CDP-DG(18:1(9Z)/22:5(4Z,7Z,10Z,13Z,16Z)) + Glycerol 3-phosphate => Cytidine monophosphate + PGP(18:1(9Z)/22:5(4Z,7Z,10Z,13Z,16Z)); catalyst: CDP-diacylglycerol--glycerol-3-phosphate 3-phosphatidyltransferase, mitochondrial (Pgs1); EC 2.7.8.5
7. Water + PGP(18:1(9Z)/22:5(4Z,7Z,10Z,13Z,16Z)) => PG(18:1(9Z)/22:5(4Z,7Z,10Z,13Z,16Z)) + Phosphate; catalyst: Phosphatidylglycerophosphatase and protein-tyrosine phosphatase 1 (Ptpmt1)
8. CDP-DG(18:1(9Z)/22:6(4Z,7Z,10Z,13Z,16Z,19Z)) + PG(18:1(9Z)/22:5(4Z,7Z,10Z,13Z,16Z)) => Cytidine monophosphate + CL(18:1(9Z)/22:5(4Z,7Z,10Z,13Z,16Z)/18:1(9Z)/22:6(4Z,7Z,10Z,13Z,16Z,19Z)); catalyst: Cardiolipin synthase (CMP-forming) (Crls1)

Linked pathways:
Glycolysis via Dihydroxyacetone phosphate

Proteins:
Glycerol-3-phosphate acyltransferase 1, mitochondrial (Gpam, Q61586); Phosphatidylglycerophosphatase and protein-tyrosine phosphatase 1 (Ptpmt1, Q66GT5); CDP-diacylglycerol--glycerol-3-phosphate 3-phosphatidyltransferase, mitochondrial (Pgs1, Q8BHF7); Phosphatidate cytidylyltransferase 2 (Cds2, Q99L43); 1-acyl-sn-glycerol-3-phosphate acyltransferase epsilon (Agpat5, Q9D1E8); Cardiolipin synthase (CMP-forming) (Crls1, Q80ZM8); Glycerol-3-phosphate dehydrogenase [NAD(+)], cytoplasmic (Gpd1, P13707)

Metabolites:
CDP-DG(18:1(9Z)/22:5(4Z,7Z,10Z,13Z,16Z)); CDP-DG(18:1(9Z)/22:6(4Z,7Z,10Z,13Z,16Z,19Z)); CL(18:1(9Z)/22:5(4Z,7Z,10Z,13Z,16Z)/18:1(9Z)/22:6(4Z,7Z,10Z,13Z,16Z,19Z)); Coenzyme A; Cytidine monophosphate; Cytidine triphosphate; Dihydroxyacetone phosphate; Glycerol 3-phosphate; Hydrogen Ion; LPA(18:1(9Z)/0:0); NAD; NADH; Oleoyl-CoA; Osbondoyl-CoA; PA(18:1(9Z)/22:5(4Z,7Z,10Z,13Z,16Z)); PG(18:1(9Z)/22:5(4Z,7Z,10Z,13Z,16Z)); PGP(18:1(9Z)/22:5(4Z,7Z,10Z,13Z,16Z)); Phosphate; Pyrophosphate; Water